One subsystem of Model Exported from COBRA Toolbox (emilpaulitz/PCM), a genome-scale metabolic model of an organism or community that the file does not name: 61 reactions and 28 genes.

1. coproporphyrinogen III oxidase d0, EC 1.3.3.3
   O2, oxygen + 2 H+, proton + Coproporphyrinogen_III + 0.639149 prot_G00409 → 2 H2O, water + Protoporphyrinogen_IX + 2 CO2, carbon dioxide  (chloroplast)
   Genes: ATN13_1G12460
   Rhea 18257, 18258; KEGG R03220; MetaNetX MNXR96880

2. Mg-protoporphyrin IX magnesio-lyase d0, EC 6.6.1.1
   H2O, water + Adenosine 5-triphosphate + Magnesium_cation + Protoporphyrin + 64.3889 prot_G00001 + 35.7426 prot_G01028 + 119.072 prot_G01203 → Adenosine 5-diphosphate + Orthophosphate + 3 H+, proton + Magnesium_protoporphyrin  (chloroplast)
   Genes: ATN13_1G17440 and ATN13_4G25760 and ATN13_5G21440
   KEGG R03877; MetaNetX MNXR145692

3. Mg-protoporphyrin_IX_magnesio-lyase_d0 (reversible), EC 6.6.1.1
   Adenosine 5-diphosphate + Orthophosphate + 3 H+, proton + Magnesium_protoporphyrin + 643.889 prot_G00001 + 357.426 prot_G01028 + 1190.72 prot_G01203 → H2O, water + Adenosine 5-triphosphate + Magnesium_cation + Protoporphyrin  (chloroplast)
   Genes: ATN13_1G17440 and ATN13_4G25760 and ATN13_5G21440
   KEGG R03877; MetaNetX MNXR145692

4. Mg-protoporphyrin IX magnesio-lyase d0, EC 6.6.1.1
   H2O, water + Adenosine 5-triphosphate + Magnesium_cation + Protoporphyrin + 643.889 prot_G00001 + 1190.72 prot_G01203 + 357.509 prot_G01363 → Adenosine 5-diphosphate + Orthophosphate + 3 H+, proton + Magnesium_protoporphyrin  (chloroplast)
   Genes: ATN13_1G17440 and ATN13_5G21440 and ATN13_5G45410
   KEGG R03877; MetaNetX MNXR145692

5. Mg-protoporphyrin_IX_magnesio-lyase_d0 (reversible), EC 6.6.1.1
   Adenosine 5-diphosphate + Orthophosphate + 3 H+, proton + Magnesium_protoporphyrin + 643.889 prot_G00001 + 1190.72 prot_G01203 + 357.509 prot_G01363 → H2O, water + Adenosine 5-triphosphate + Magnesium_cation + Protoporphyrin  (chloroplast)
   Genes: ATN13_1G17440 and ATN13_5G21440 and ATN13_5G45410
   KEGG R03877; MetaNetX MNXR145692

6. Fe(II):oxygen oxidoreductase; (reversible), EC 1.16.3.1
   2 H2O, water + 4 Fe3+ + 0.364046 prot_Q9S756 → O2, oxygen + 4 H+, proton + 4 Fe2+  (chloroplast)
   Genes: At2g40300
   Rhea 11148, 11149; KEGG R00078; MetaNetX MNXR99561

7. coproporphyrinogen III oxidase d0, EC 1.3.3.3
   O2, oxygen + 2 H+, proton + Coproporphyrinogen_III + 0.593437 prot_G01054 → 2 H2O, water + Protoporphyrinogen_IX + 2 CO2, carbon dioxide  (chloroplast)
   Genes: ATN13_4G13400
   Rhea 18257, 18258; KEGG R03220; MetaNetX MNXR96880

8. Fe(II):oxygen oxidoreductase; (reversible), EC 1.16.3.1
   2 H2O, water + 4 Fe3+ + 0.355882 prot_Q9SRL5 → O2, oxygen + 4 H+, proton + 4 Fe2+  (chloroplast)
   Genes: At3g11050
   Rhea 11148, 11149; KEGG R00078; MetaNetX MNXR99561

9. magnesium-protoporphyrin IX monomethyl ester (oxidative) cyclase, EC 1.14.13.81
   Nicotinamide adenine dinucleotide phosphate - reduced + O2, oxygen + H+, proton + Magnesium protoporphyrin monomethyl ester + 1.24699 prot_G00741 → H2O, water + Nicotinamide adenine dinucleotide phosphate + 13(1)-Hydroxy-magnesium-protoporphyrin IX 13-monomethyl ester  (chloroplast)
   Genes: ATN13_3G52380
   Rhea 24272, 24273; KEGG R06265; MetaNetX MNXR145697

10. Fe(II):oxygen oxidoreductase; (reversible), EC 1.16.3.1
   2 H2O, water + 4 Fe3+ + 0.361638 prot_Q9LYN2 → O2, oxygen + 4 H+, proton + 4 Fe2+  (chloroplast)
   Genes: At3g56090
   Rhea 11148, 11149; KEGG R00078; MetaNetX MNXR99561

11. magnesium-protoporphyrin IX monomethyl ester (oxidative) cyclase, EC 1.14.13.81
   Nicotinamide adenine dinucleotide phosphate - reduced + O2, oxygen + H+, proton + 13(1)-Hydroxy-magnesium-protoporphyrin IX 13-monomethyl ester + 1.24699 prot_G00741 → 2 H2O, water + Nicotinamide adenine dinucleotide phosphate + 13(1)-Oxo-magnesium-protoporphyrin IX 13-monomethyl ester  (chloroplast)
   Genes: ATN13_3G52380
   Rhea 20541, 20542; KEGG R06266; MetaNetX MNXR101719

12. Fe(II):oxygen oxidoreductase; (reversible), EC 1.16.3.1
   2 H2O, water + 4 Fe3+ + 0.353373 prot_Q39101 → O2, oxygen + 4 H+, proton + 4 Fe2+  (chloroplast)
   Genes: At5g01600
   Rhea 11148, 11149; KEGG R00078; MetaNetX MNXR99561

13. magnesium-protoporphyrin IX monomethyl ester (oxidative) cyclase, EC 1.14.13.81
   Nicotinamide adenine dinucleotide phosphate - reduced + O2, oxygen + 13(1)-Oxo-magnesium-protoporphyrin IX 13-monomethyl ester + 1.24699 prot_G00741 → 2 H2O, water + Nicotinamide adenine dinucleotide phosphate + Divinylprotochlorophyllide  (chloroplast)
   Genes: ATN13_3G52380
   KEGG R06267; MetaNetX MNXR145689

14. uroporphyrinogen I synthetase d0, EC 2.5.1.61
   H2O, water + 4 Porphobilinogen + 37.9278 prot_G01230 → Hydroxymethylbilane + 4 Ammonia  (chloroplast)
   Genes: ATN13_5G16950
   Rhea 13185, 13186; KEGG R00084; MetaNetX MNXR100658

15. URO-synthase_d0, EC 4.2.1.75
   Hydroxymethylbilane + 0.00887047 prot_G00530 → H2O, water + Uroporphyrinogen_III  (chloroplast)
   Genes: ATN13_2G25870
   Rhea 18965, 18966; KEGG R03165; MetaNetX MNXR105139

16. URO-synthase_d0 (reversible), EC 4.2.1.75
   H2O, water + Uroporphyrinogen_III + 0.00887047 prot_G00530 → Hydroxymethylbilane  (chloroplast)
   Genes: ATN13_2G25870
   Rhea 18965, 18966; KEGG R03165; MetaNetX MNXR105139

17. uroporphyrinogen III decarboxylase d0, EC 4.1.1.37
   4 H+, proton + Uroporphyrinogen_III + 31.9444 prot_G00473 → Coproporphyrinogen_III + 4 CO2, carbon dioxide  (chloroplast)
   Genes: ATN13_2G39530
   Rhea 19865, 19866; KEGG R03197; MetaNetX MNXR105140

18. uroporphyrinogen III decarboxylase d0, EC 4.1.1.37
   4 H+, proton + Uroporphyrinogen_III + 33.8906 prot_G00914 → Coproporphyrinogen_III + 4 CO2, carbon dioxide  (chloroplast)
   Genes: ATN13_3G24060
   Rhea 19865, 19866; KEGG R03197; MetaNetX MNXR105140

19. chlorophyllide-a:NADP+ 7,8-oxidoreductase (reversible), EC 1.3.1.33
   Nicotinamide adenine dinucleotide phosphate - reduced + 3 H+, proton + Divinylprotochlorophyllide + 172.931 prot_G01124 → Nicotinamide adenine dinucleotide phosphate + Divinyl chlorophyllide a  (chloroplast)
   Genes: ATN13_4G34560
   KEGG R06286; MetaNetX MNXR151308

20. chlorophyllide-a:NADP+ oxidoreductase, EC 1.3.1.75
   Nicotinamide adenine dinucleotide phosphate - reduced + Divinyl chlorophyllide a + 1.95861 prot_G01532 → Nicotinamide adenine dinucleotide phosphate + H+, proton + Chlorophyllide a  (chloroplast)
   Genes: ATN13_5G26370
   KEGG R06272; MetaNetX MNXR192196

21. chlorophyllide_b_reductase_d0 (reversible), EC 1.1.1.294
   Nicotinamide adenine dinucleotide - reduced + H+, proton + Chlorophyllide_b + 0.00325357 prot_G01243 → 7(1)-Hydroxychlorophyllide_a + Nicotinamide adenine dinucleotide  (chloroplast)
   Genes: ATN13_5G13700
   KEGG R08914; MetaNetX MNXR191337

22. chlorophyllide b reductase d0, EC 1.1.1.294
   7(1)-Hydroxychlorophyllide_a + Nicotinamide adenine dinucleotide + 20.5354 prot_G01243 → Nicotinamide adenine dinucleotide - reduced + H+, proton + Chlorophyllide_b  (chloroplast)
   Genes: ATN13_5G13700
   KEGG R08914; MetaNetX MNXR191337

23. chlorophyllide_b_reductase_d0 (reversible), EC 1.1.1.294
   Nicotinamide adenine dinucleotide phosphate - reduced + H+, proton + Chlorophyllide_b + 17.682 prot_G01243 → Nicotinamide adenine dinucleotide phosphate + 7(1)-Hydroxychlorophyllide_a  (chloroplast)
   Genes: ATN13_5G13700
   KEGG R08915; MetaNetX MNXR191339

24. chlorophyllide b reductase d0, EC 1.1.1.294
   Nicotinamide adenine dinucleotide phosphate + 7(1)-Hydroxychlorophyllide_a + 11.3678 prot_G01243 → Nicotinamide adenine dinucleotide phosphate - reduced + H+, proton + Chlorophyllide_b  (chloroplast)
   Genes: ATN13_5G13700
   KEGG R08915; MetaNetX MNXR191339

25. chlorophyll synthase, EC 2.5.1.62
   H+, proton + Chlorophyllide a + [PR010401] Phytyl_diphosphate + 0.00490092 prot_G00769 → Diphosphate, Pyrophosphate + [PR010401] Chlorophyll_a  (chloroplast)
   Genes: ATN13_3G47460
   KEGG R06284; MetaNetX MNXR192198

26. chlorophyll synthase (reversible), EC 2.5.1.62
   Diphosphate, Pyrophosphate + [PR010401] Chlorophyll_a + 0.00490092 prot_G00769 → H+, proton + Chlorophyllide a + [PR010401] Phytyl_diphosphate  (chloroplast)
   Genes: ATN13_3G47460
   KEGG R06284; MetaNetX MNXR192198

27. chlorophyll synthase, EC 2.5.1.62
   2 H+, proton + [PR010401] Phytyl_diphosphate + Chlorophyllide_b + 0.00490092 prot_G00769 → Diphosphate, Pyrophosphate + [PR010401] Chlorophyll_b  (chloroplast)
   Genes: ATN13_3G47460
   KEGG R09067; MetaNetX MNXR153196

28. chlorophyll synthase (reversible), EC 2.5.1.62
   Diphosphate, Pyrophosphate + [PR010401] Chlorophyll_b + 0.00490092 prot_G00769 → 2 H+, proton + [PR010401] Phytyl_diphosphate + Chlorophyllide_b  (chloroplast)
   Genes: ATN13_3G47460
   KEGG R09067; MetaNetX MNXR153196

29. Fe(II):oxygen oxidoreductase;, EC 1.16.3.1
   O2, oxygen + 4 H+, proton + 4 Fe2+ + 2.0623 prot_Q9S756 → 2 H2O, water + 4 Fe3+  (chloroplast)
   Genes: At2g40300
   Rhea 11148, 11149; KEGG R00078; MetaNetX MNXR99561

30. Fe(II):oxygen oxidoreductase;, EC 1.16.3.1
   O2, oxygen + 4 H+, proton + 4 Fe2+ + 2.01606 prot_Q9SRL5 → 2 H2O, water + 4 Fe3+  (chloroplast)
   Genes: At3g11050
   Rhea 11148, 11149; KEGG R00078; MetaNetX MNXR99561

31. Fe(II):oxygen oxidoreductase;, EC 1.16.3.1
   O2, oxygen + 4 H+, proton + 4 Fe2+ + 2.04866 prot_Q9LYN2 → 2 H2O, water + 4 Fe3+  (chloroplast)
   Genes: At3g56090
   Rhea 11148, 11149; KEGG R00078; MetaNetX MNXR99561

32. Fe(II):oxygen oxidoreductase;, EC 1.16.3.1
   O2, oxygen + 4 H+, proton + 4 Fe2+ + 2.00185 prot_Q39101 → 2 H2O, water + 4 Fe3+  (chloroplast)
   Genes: At5g01600
   Rhea 11148, 11149; KEGG R00078; MetaNetX MNXR99561

33. protoheme ferro-lyase (protoporphyrin-forming) (reversible), EC 4.98.1.1
   Heme + 2 H+, proton + 0.0271164 prot_O04921 → Protoporphyrin + Fe2+  (chloroplast)
   Genes: At2g30390
   Rhea 22584, 22585; KEGG R00310; MetaNetX MNXR99471

34. protoheme ferro-lyase (protoporphyrin-forming), EC 4.98.1.1
   Protoporphyrin + Fe2+ + 183.091 prot_O04921 → Heme + 2 H+, proton  (chloroplast)
   Genes: At2g30390
   Rhea 22584, 22585; KEGG R00310; MetaNetX MNXR99471

35. protoheme ferro-lyase (protoporphyrin-forming) (reversible), EC 4.98.1.1
   Heme + 2 H+, proton + 0.02492 prot_P42043 → Protoporphyrin + Fe2+  (chloroplast)
   Genes: At5g26030
   Rhea 22584, 22585; KEGG R00310; MetaNetX MNXR99471

36. protoheme ferro-lyase (protoporphyrin-forming), EC 4.98.1.1
   Protoporphyrin + Fe2+ + 40.071 prot_P42043 → Heme + 2 H+, proton  (chloroplast)
   Genes: At5g26030
   Rhea 22584, 22585; KEGG R00310; MetaNetX MNXR99471

37. Chlorophyllide-a:NADP+ 7,8-oxidoreductase (reversible), EC 1.3.1.33
   Nicotinamide adenine dinucleotide phosphate - reduced + H+, proton + Protochlorophyllide + 60.7879 prot_G01124 → Nicotinamide adenine dinucleotide phosphate + Chlorophyllide a  (chloroplast)
   Genes: ATN13_4G34560
   KEGG R03845; MetaNetX MNXR148407

38. Chlorophyllide-a:NADP+ 7,8-oxidoreductase, EC 1.3.1.33
   Nicotinamide adenine dinucleotide phosphate + Chlorophyllide a + 172.931 prot_G01124 → Nicotinamide adenine dinucleotide phosphate - reduced + H+, proton + Protochlorophyllide  (chloroplast)
   Genes: ATN13_4G34560
   KEGG R03845; MetaNetX MNXR148407

39. Chlorophyllide-a:NADP+ 7,8-oxidoreductase (reversible), EC 1.3.1.33
   Nicotinamide adenine dinucleotide phosphate - reduced + H+, proton + Protochlorophyllide + 61.5135 prot_G01317 → Nicotinamide adenine dinucleotide phosphate + Chlorophyllide a  (chloroplast)
   Genes: ATN13_5G53290
   KEGG R03845; MetaNetX MNXR148407

40. Chlorophyllide-a:NADP+ 7,8-oxidoreductase, EC 1.3.1.33
   Nicotinamide adenine dinucleotide phosphate + Chlorophyllide a + 174.995 prot_G01317 → Nicotinamide adenine dinucleotide phosphate - reduced + H+, proton + Protochlorophyllide  (chloroplast)
   Genes: ATN13_5G53290
   KEGG R03845; MetaNetX MNXR148407

41. L-glutamate-semialdehyde: NADP+ oxidoreductase(L-glutamyl-tRNA(Glu)-forming), EC 1.2.1.70
   Nicotinamide adenine dinucleotide phosphate - reduced + H+, proton + L-Glutamyl-tRNA(Glu) + 0.447201 prot_standard → Nicotinamide adenine dinucleotide phosphate + S-4-Amino-5-oxopentanoate + tRNA(Glu)  (chloroplast)
   KEGG R04109; MetaNetX MNXR145077

42. (S)-4-Amino-5-oxopentanoate 4,5-aminomutase, EC 5.4.3.8
   S-4-Amino-5-oxopentanoate + 12.1743 prot_G00725 → 5-Aminolevulinate  (chloroplast)
   Genes: ATN13_3G44460
   Rhea 14265, 14266; KEGG R02272; MetaNetX MNXR99850

43. porphobilinogen synthase, EC 4.2.1.24
   2 5-Aminolevulinate + 0.671411 prot_G00037 → 2 H2O, water + H+, proton + Porphobilinogen  (chloroplast)
   Genes: ATN13_1G62560
   Rhea 24064, 24065; KEGG R00036; MetaNetX MNXR103095

44. chlorophyllide-a:NADP+ oxidoreductase (reversible), EC 1.3.1.75
   Nicotinamide adenine dinucleotide phosphate + H+, proton + Chlorophyllide a + 3.00781 prot_G01532 → Nicotinamide adenine dinucleotide phosphate - reduced + Divinyl chlorophyllide a  (chloroplast)
   Genes: ATN13_5G26370
   KEGG R06272; MetaNetX MNXR192196

45. chlorophyllide-a:NADP+ 7,8-oxidoreductase, EC 1.3.1.33
   Nicotinamide adenine dinucleotide phosphate + Divinyl chlorophyllide a + 172.931 prot_G01124 → Nicotinamide adenine dinucleotide phosphate - reduced + 3 H+, proton + Divinylprotochlorophyllide  (chloroplast)
   Genes: ATN13_4G34560
   KEGG R06286; MetaNetX MNXR151308

46. chlorophyllide-a:NADP+ 7,8-oxidoreductase (reversible), EC 1.3.1.33
   Nicotinamide adenine dinucleotide phosphate - reduced + 3 H+, proton + Divinylprotochlorophyllide + 174.995 prot_G01317 → Nicotinamide adenine dinucleotide phosphate + Divinyl chlorophyllide a  (chloroplast)
   Genes: ATN13_5G53290
   KEGG R06286; MetaNetX MNXR151308

47. chlorophyllide-a:NADP+ 7,8-oxidoreductase, EC 1.3.1.33
   Nicotinamide adenine dinucleotide phosphate + Divinyl chlorophyllide a + 174.995 prot_G01317 → Nicotinamide adenine dinucleotide phosphate - reduced + 3 H+, proton + Divinylprotochlorophyllide  (chloroplast)
   Genes: ATN13_5G53290
   KEGG R06286; MetaNetX MNXR151308

48. chlorophyllide-a:NADP+ oxidoreductase, EC 1.3.1.75
   Nicotinamide adenine dinucleotide phosphate - reduced + H+, proton + Divinylprotochlorophyllide + 1.95861 prot_G01532 → Nicotinamide adenine dinucleotide phosphate + Protochlorophyllide  (chloroplast)
   Genes: ATN13_5G26370
   KEGG R06896; MetaNetX MNXR151370

49. chlorophyllide-a,NADPH:oxygen 7(1)-oxidoreductase (hydroxylating), EC 1.14.13.122
   Nicotinamide adenine dinucleotide phosphate - reduced + O2, oxygen + H+, proton + Chlorophyllide a + 1.13644 prot_G00264 → H2O, water + Nicotinamide adenine dinucleotide phosphate + 7(1)-Hydroxychlorophyllide_a  (chloroplast)
   Genes: ATN13_1G46260
   KEGG R08203; MetaNetX MNXR191314

50. 7(1)-hydroxychlorophyllide-a,NADPH:oxygen 7(1)-oxidoreductase, EC 1.14.13.122
   Nicotinamide adenine dinucleotide phosphate - reduced + O2, oxygen + H+, proton + 7(1)-Hydroxychlorophyllide_a + 1.13644 prot_G00264 → 2 H2O, water + Nicotinamide adenine dinucleotide phosphate + Chlorophyllide_b  (chloroplast)
   Genes: ATN13_1G46260
   KEGG R08204; MetaNetX MNXR191852

51. chlorophyllide-a oxygenase, EC 1.14.13.122
   2 Nicotinamide adenine dinucleotide phosphate - reduced + 2 O2, oxygen + 2 H+, proton + Chlorophyllide a + 1.13644 prot_G00264 → 3 H2O, water + 2 Nicotinamide adenine dinucleotide phosphate + Chlorophyllide_b  (chloroplast)
   Genes: ATN13_1G46260
   KEGG R10080; MetaNetX MNXR191385

52. (S)-4-Amino-5-oxopentanoate 4,5-aminomutase, EC 5.4.3.8
   S-4-Amino-5-oxopentanoate + 12.217 prot_G01439 → 5-Aminolevulinate  (chloroplast)
   Genes: ATN13_5G62350
   Rhea 14265, 14266; KEGG R02272; MetaNetX MNXR99850

53. L-glutamate-semialdehyde: NADP+ oxidoreductase(L-glutamyl-tRNA(Glu)-forming) (reversible), EC 1.2.1.70
   Nicotinamide adenine dinucleotide phosphate + S-4-Amino-5-oxopentanoate + tRNA(Glu) + 0.447201 prot_standard → Nicotinamide adenine dinucleotide phosphate - reduced + H+, proton + L-Glutamyl-tRNA(Glu)  (chloroplast)
   KEGG R04109; MetaNetX MNXR145077

54. glutamate-tRNA synthetase, EC 6.1.1.17
   Adenosine 5-triphosphate + Glutamate + tRNA(Glu) + 0.447201 prot_standard → Adenosine 5-monophosphate + Diphosphate, Pyrophosphate + L-Glutamyl-tRNA(Glu)  (chloroplast)
   KEGG R05578; MetaNetX MNXR145081

55. chlorophyllide_b_reductase_d0 (reversible), EC 1.1.1.294
   Nicotinamide adenine dinucleotide - reduced + [PR010401] Chlorophyll_b + 0.00325357 prot_G01243 → 7(1)-Hydroxychlorophyll_a + Nicotinamide adenine dinucleotide  (chloroplast)
   Genes: ATN13_5G13700
   KEGG R09069; MetaNetX MNXR191350

56. chlorophyllide b reductase d0, EC 1.1.1.294
   7(1)-Hydroxychlorophyll_a + Nicotinamide adenine dinucleotide + 20.5354 prot_G01243 → Nicotinamide adenine dinucleotide - reduced + [PR010401] Chlorophyll_b  (chloroplast)
   Genes: ATN13_5G13700
   KEGG R09069; MetaNetX MNXR191350

57. chlorophyllide_b_reductase_d0 (reversible), EC 1.1.1.294
   Nicotinamide adenine dinucleotide phosphate - reduced + [PR010401] Chlorophyll_b + 17.682 prot_G01243 → Nicotinamide adenine dinucleotide phosphate + 7(1)-Hydroxychlorophyll_a  (chloroplast)
   Genes: ATN13_5G13700
   KEGG R09070; MetaNetX MNXR191352

58. chlorophyllide b reductase d0, EC 1.1.1.294
   Nicotinamide adenine dinucleotide phosphate + 7(1)-Hydroxychlorophyll_a + 11.3678 prot_G01243 → Nicotinamide adenine dinucleotide phosphate - reduced + [PR010401] Chlorophyll_b  (chloroplast)
   Genes: ATN13_5G13700
   KEGG R09070; MetaNetX MNXR191352

59. protoporphyrinogen-IX:oxygen oxidoreductase, EC 1.3.3.4
   3 O2, oxygen + Protoporphyrinogen_IX + 2.22153 prot_G01174 → 3 Hydrogen peroxide + Protoporphyrin  (chloroplast)
   Genes: ATN13_4G11790
   Rhea 25576, 25577; KEGG R03222; MetaNetX MNXR195547

60. S-adenosyl-L-methionine:magnesium-protoporphyrin-IX O-methyltransferase, EC 2.1.1.11
   Magnesium_protoporphyrin + S-Adenosylmethionine + 55.8611 prot_G01046 → Magnesium protoporphyrin monomethyl ester + Adenosylhomocysteine  (chloroplast)
   Genes: ATN13_4G32080
   KEGG R04237; MetaNetX MNXR145699

61. S-adenosyl-L-methionine:magnesium-protoporphyrin-IX O-methyltransferase (reversible), EC 2.1.1.11
   Magnesium protoporphyrin monomethyl ester + Adenosylhomocysteine + 55.8611 prot_G01046 → Magnesium_protoporphyrin + S-Adenosylmethionine  (chloroplast)
   Genes: ATN13_4G32080
   KEGG R04237; MetaNetX MNXR145699

Genes: ATN13_1G12460, ATN13_4G13400, ATN13_5G13700, ATN13_3G47460, ATN13_1G17440, ATN13_4G25760, ATN13_5G21440, ATN13_5G45410, ATN13_3G52380, ATN13_1G62560, At2g40300, At3g11050, At3g56090, At5g01600, At2g30390, At5g26030, ATN13_3G44460, ATN13_5G62350, ATN13_4G11790, ATN13_4G34560, ATN13_5G53290, ATN13_4G32080, ATN13_5G26370, ATN13_1G46260, ATN13_5G16950, ATN13_2G39530, ATN13_3G24060, ATN13_2G25870

Subsystem: porphyrin and chlorophyll metabolism